Streptococcus pneumoniae R6 (ModelSEED/ProjectNotebooks): Glycolysis / Gluconeogenesis
Organism: Streptococcus pneumoniae R6
17 reactions and 20 genes.
The model file names no subsystems; reactions are grouped by the subsystem or pathway that their identifiers have in BiGG, VMH, KEGG or MetaCyc, so a group may be only a fragment of its pathway.

1. D-Glyceraldehyde-3-phosphate:NAD+ oxidoreductase(phosphorylating) (rxn00781), EC 1.2.1.12, 1.2.1.59
   NAD + Phosphate + Glyceraldehyde3-phosphate <=> 1,3-Bisphospho-D-glycerate + NADH  (cytosol)
   Genes: peg_2100

2. ATP:3-phospho-D-glycerate 1-phosphotransferase (rxn01100), EC 2.7.2.3
   H+ + ATP + 3-Phosphoglycerate <=> 1,3-Bisphospho-D-glycerate + ADP  (cytosol)
   Genes: peg_441

3. acetyl-CoA:enzyme N6-(dihydrolipoyl)lysine S-acetyltransferase (rxn01871), EC 2.3.1.12
   Dihydrolipoamide + Acetyl-CoA <=> S-Acetyldihydrolipoamide + CoA  (cytosol)
   Genes: peg_2261

4. Ethanol:NAD+ oxidoreductase (rxn00543), EC 1.1.1.1, 1.1.1.71
   NAD + Ethanol <=> H+ + Acetaldehyde + NADH  (cytosol)
   Genes: peg_262 or peg_1668 or peg_2139

5. D-Glyceraldehyde-3-phosphate ketol-isomerase (rxn00747), EC 5.3.1.1
   Glyceraldehyde3-phosphate <=> Glycerone-phosphate  (cytosol)
   Genes: peg_2286

6. D-glyceraldehyde 3-phosphate:NADP+ oxidoreductase (rxn00779), EC 1.2.1.9
   H2O + Glyceraldehyde3-phosphate + NADP <=> 2 H+ + 3-Phosphoglycerate + NADPH  (cytosol)
   Genes: peg_1028

7. 2-Phospho-D-glycerate 2,3-phosphomutase (rxn01106), EC 5.4.2.1, 5.4.2.11, 5.4.2.12
   2-Phospho-D-glycerate <=> 3-Phosphoglycerate  (cytosol)
   Genes: peg_1498

8. Salicin 6-phosphate glucohydrolase (rxn03482), EC 3.2.1.86
   H2O + Salicin-6P <=> Saligenin + beta-D-Glucose 6-phosphate  (cytosol)
   Genes: peg_276 or peg_646 or peg_506

9. Arbutin 6-phosphate glucohydrolase (rxn03481), EC 3.2.1.86
   H2O + Arbutin-6P <=> beta-D-Glucose 6-phosphate + Quinol  (cytosol)
   Genes: peg_276 or peg_646 or peg_506

10. beta-D-Glucose 6-phosphate ketol-isomerase (rxn02380), EC 5.3.1.9
   beta-D-Glucose 6-phosphate <=> D-fructose-6-phosphate  (cytosol)
   Genes: peg_1879

11. alpha-D-Glucose 6-phosphate ketol-isomerase (rxn01977), EC 5.1.3.15, 5.3.1.9
   D-glucose-6-phosphate <=> beta-D-Glucose 6-phosphate  (cytosol)
   Genes: peg_1879

12. ATP:D-glucose 6-phosphotransferase (rxn01169), EC 2.7.1.1, 2.7.1.2
   beta-D-Glucose + ATP <=> beta-D-Glucose 6-phosphate + ADP  (cytosol)
   Genes: peg_584

13. 2-Phospho-D-glycerate hydro-lyase (rxn00459), EC 4.2.1.11
   2-Phospho-D-glycerate <=> Phosphoenolpyruvate + H2O  (cytosol)
   Genes: peg_1036

14. ATP:pyruvate O2-phosphotransferase (rxn00148), EC 2.7.1.40
   ATP + Pyruvate <=> Phosphoenolpyruvate + ADP  (cytosol)
   Genes: peg_797

15. (S)-Lactate:NAD+ oxidoreductase (rxn00499), EC 1.1.1.27
   NAD + L-Lactate <=> H+ + Pyruvate + NADH  (cytosol)
   Genes: peg_1099

16. pyruvate:thiamin diphosphate acetaldehydetransferase (rxn00011), EC 1.2.4.1, 2.2.1.6, 4.1.1.1
   H+ + TPP + Pyruvate => CO2 + 2-Hydroxyethyl-ThPP  (cytosol)
   Genes: peg_2167 and peg_401

17. alpha-D-Glucose 1-epimerase (rxn01171), EC 5.1.3.3
   D-Glucose <=> beta-D-Glucose  (cytosol)
   Genes: peg_65

Genes: peg_2100, peg_2261, peg_262, peg_1668, peg_2139, peg_2286, peg_1028, peg_797, peg_276, peg_646, peg_506, peg_1879, peg_1036, peg_2167, peg_401, peg_441, peg_1498, peg_1099, peg_584, peg_65